Galactose metabolism in Escherichia coli P0304816 12
Subsystem of AGORA2 Escherichia coli P0304816 12, a genome-scale metabolic model of Escherichia coli P0304816 12, version 2.01. It holds 11 reactions and 11 genes.

reaction | equation | compartment | EC | gene rule | PMID
GALCTND: galactonate dehydratase | D-Galactonate => 2-Dehydro-3-deoxy-D-galactonate + Water | cytosol | 4.2.1.6 | ECP030481612_RS20415 | -
DDGALK: 2-dehydro-3-deoxygalactonokinase | 2-Dehydro-3-deoxy-D-galactonate + ATP => 2-Dehydro-3-deoxy-D-galactonate 6-phosphate + ADP + proton | cytosol | 2.7.1.58 | ECP030481612_RS20425 | -
DDPGALA: 2-dehydro-3-deoxy-6-phosphogalactonate aldolase | 2-Dehydro-3-deoxy-D-galactonate 6-phosphate <=> Glyceraldehyde 3-phosphate + Pyruvate | cytosol | 4.1.2.21 | ECP030481612_RS20420 | -
TGBPA: Tagatose-bisphosphate aldolase | D-Tagatose 1,6-biphosphate <=> Dihydroxyacetone phosphate + Glyceraldehyde 3-phosphate | cytosol | 4.1.2.40 | ECP030481612_RS17280 | -
GLTPD: Galactitol-1-phosphate dehydrogenase | Galactitol 1-phosphate + Nicotinamide adenine dinucleotide <=> proton + Nicotinamide adenine dinucleotide - reduced + D-Tagatose 6-phosphate | cytosol | 1.1.1.251 | ECP030481612_RS10200 | -
LACZ: b-galactosidase | Water + Lactose => D-Galactose + D-glucose | cytosol | 3.2.1.23 | ECP030481612_RS01730 | -
GALK: Galactokinase | ATP + D-Galactose => ADP + D-galactopyranose 1-phosphate + proton | cytosol | 2.7.1.6 | ECP030481612_RS03990 | -
GALT: Galactose-1-Phosphate Uridylyltransferase | D-galactopyranose 1-phosphate + proton + UTP <=> Diphosphate + UDP-D-galactose(2-) | cytosol | 2.7.7.10, 2.7.7.64 | ECP030481612_RS03995 | -
UDPG4E: UDPglucose 4-Epimerase | UDPglucose <=> UDP-D-galactose(2-) | cytosol | 5.1.3.2 | ECP030481612_RS04000 | -
UGLT: UDPglucose-Hexose-1-Phosphate Uridylyltransferase | D-galactopyranose 1-phosphate + UDPglucose <=> D-Glucose 1-phosphate + UDP-D-galactose(2-) | cytosol | 2.7.7.12 | - | -
GALU: UTP-Glucose-1-Phosphate Uridylyltransferase | D-Glucose 1-phosphate + proton + UTP <=> Diphosphate + UDPglucose | cytosol | 2.7.7.9 | ECP030481612_RS09965 or ECP030481612_RS06070 | -

Genes: ECP030481612_RS20425, ECP030481612_RS20420, ECP030481612_RS20415, ECP030481612_RS03990, ECP030481612_RS03995, ECP030481612_RS09965, ECP030481612_RS06070, ECP030481612_RS10200, ECP030481612_RS01730, ECP030481612_RS17280, ECP030481612_RS04000